EMBL GEMs Finegoldia magna ATCC 29328: genome-scale metabolic model of Finegoldia magna ATCC 29328
Built automatically with CarveMe from the RefSeq genome (Machado et al. 2018, PMID 30192979).

The model has 883 reactions, 695 metabolites and 320 genes. Metabolites by compartment: cytosol 483, extracellular space 115, periplasm 97.
The model file names no subsystems; reactions are grouped by the subsystem or pathway that their identifiers have in BiGG, VMH, KEGG or MetaCyc, so a group may be only a fragment of its pathway.

Subsystems (reactions, genes):
- Exchange and demand reactions: 116, 0
- Cofactor and Prosthetic Group Biosynthesis: 65, 46
- Transport, Inner Membrane: 64, 11
- Transport: 63, 56
- Nucleotide Salvage Pathway: 63, 30
- Glycerophospholipid metabolism: 61, 5
- Alternate Carbon Metabolism: 41, 26
- Cell Envelope Biosynthesis: 36, 21
- Transport, extracellular: 32, 6
- Inorganic Ion Transport and Metabolism: 28, 11
- Membrane Lipid Metabolism: 27, 2
- Transport, Outer Membrane Porin: 25, 0
- Purine and Pyrimidine Biosynthesis: 20, 19
- Glycolysis / Gluconeogenesis: 18, 21
- Tyrosine, Tryptophan, and Phenylalanine Metabolism: 15, 8
- Methionine Metabolism: 14, 7
- Folate Metabolism: 11, 9
- Reactions with no subsystem: 10, 8
- Threonine and Lysine Metabolism: 10, 6
- Murein Recycling: 8, 2
- Valine, leucine, and isoleucine metabolism: 8, 1
- Pentose phosphate pathway: 8, 7
- Arginine and proline metabolism: 7, 4
- Vitamins and Cofactor Biosynthesis: 7, 4
- Cysteine Metabolism: 6, 5
- Energy Metabolism: 6, 6
- Pyruvate metabolism: 5, 4
- Alanine and Aspartate Metabolism: 5, 6
- Glycine and Serine Metabolism: 5, 5
- Citric Acid Cycle: 4, 1
- Nucleotide Metabolism: 4, 3
- Methylglyoxal Metabolism: 4, 2
- Anaplerotic Reactions: 4, 3
- Amino Acid Metabolism: 4, 2
- TCA cycle: 3, 2
- Butanoate metabolism: 3, 1
- Pyrimidine metabolism: 3, 3
- Central Metabolism: 3, 2
- Murein Biosynthesis: 3, 3
- NAD Metabolism: 3, 1
- Thiamine metabolism: 2, 1
- Tryptophan metabolism: 2, 2
- Aromatic Compound degradation: 2, 0
- Oxidative Phosphorylation: 2, 3
- Nitrogen metabolism: 2, 1
- Glycine, serine and threonine metabolism: 2, 0
- Membrane bioenergetics: 2, 1
- Folate biosynthesis: 2, 2
- Polyprenyl Metabolism: 2, 1
- Fatty Acid Metabolism: 2, 0
- Galactose metabolism: 2, 0
- Glutamate metabolism: 2, 2
- Nitrite metabolism: 2, 2
- Starch and sucrose metabolism: 2, 1
- Biomass and maintenance functions: 2, 3
- Amino acids and related molecules: 2, 0
- Respiration: 2, 2
- Glycine, serine, alanine, and threonine metabolism: 2, 2
- Aminosugars metabolism: 1, 0
- Nucleotides: 1, 0
- IMP Biosynthesis: 1, 0
- Secondary transporters: 1, 1
- Fructose and mannose metabolism: 1, 1
- Wood Ljungadhl Pathway: 1, 1
- Transport, Outer Membrane: 1, 0
- One carbon pool by folate: 1, 1
- Putative Transporters: 1, 0
- Glycerolipid metabolism: 1, 1
- Glyoxylate Metabolism: 1, 1
- Nicotinate and nicotinamide metabolism: 1, 1
- Purine metabolism: 1, 0
- Nitrate Reduction Pathway: 1, 0
- Valine, leucine and isoleucine degradation: 1, 0
- Carbohydrates and related molecules: 1, 1
- Nucleotides and nucleic acids: 1, 1
- Histidine metabolism: 1, 1
- Starch metabolism: 1, 1
- Pentose and glucuronate interconversions: 1, 0
- Alanine, aspartate and glutamate metabolism: 1, 0
- Lipopolysaccharide biosynthesis: 1, 0
- Cofactor and Prosthetic Group Metabolism: 1, 2
- Nucleotide interconversion: 1, 0
- Aminosugar metabolism: 1, 2

Biomass reaction Biomass reaction: 0.000215957 10-Formyltetrahydrofolate + 0.497466 L-Alanine + 0.000215957 S-Adenosyl-L-methionine + 0.286451 L-Arginine + 0.233442 L-Asparagine + 0.233442 L-Aspartate + 52.4155 ATP + 0.00504062 Calcium + 0.00504062 Chloride + 0.000557809 Coenzyme A + 9.68419e-05 Co2+ + 0.129292 CTP + 0.000686609 Cu2+ + 0.0886878 L-Cysteine + 0.0253397 DATP + 0.0261638 DCTP + 0.0261638 DGTP + 0.0253397 DTTP + 0.000215957 Flavin adenine dinucleotide oxidized + 0.00650293 Fe2+ + 0.00756142 Fe3+ + 0.254849 L-Glutamine + 0.254849 L-Glutamate + 0.59329 Glycine + 0.208303 GTP + 47.0666 H2O + 0.0917461 L-Histidine + 0.281354 L-Isoleucine + 0.189029 Potassium + 0.436303 L-Leucine + 0.332324 L-Lysine + 0.148832 L-Methionine + 0.00840103 Magnesium + 0.000215957 5,10-Methylenetetrahydrofolate + 0.000669178 Mn2+ + 9.68419e-05 Menaquinol 8 + 0.00177318 Nicotinamide adenine dinucleotide + 0.000432883 Nicotinamide adenine dinucleotide phosphate + 0.179414 L-Phenylalanine + 0.214074 L-Proline + 0.000215957 Pyridoxal 5'-phosphate + 0.000215957 Riboflavin + 0.208977 L-Serine + 0.004201 Sulfate + 0.000215957 5,6,7,8-Tetrahydrofolate + 0.000215957 Thiamine diphosphate + 0.245675 L-Threonine + 0.0550478 L-Tryptophan + 0.133541 L-Tyrosine + 0.0968419 Undecaprenyl-diphospho-N-acetylmuramoyl-(N-acetylglucosamine)-L-ala-D-glu-meso-2,6-diaminopimeloyl-D-ala-D-ala + 0.139553 UTP + 0.409798 L-Valine + 0.000330231 Zinc => 52.2462 ADP + 52.2462 H+ + 52.242 Phosphate + 0.749462 Diphosphate